# Cardiolipin Biosynthesis CL(8:0/i-14:0/i-14:0/i-15:0) (SMP0497380)

Organism: Mus musculus
Category: Metabolite Pathway / Metabolic

## Reactions among these elements
1. Dihydroxyacetone phosphate + NADH => Glycerol 3-phosphate + NAD; enzyme: Glycerol-3-phosphate dehydrogenase [NAD(+)], cytoplasmic (Gpd1)
2. Octanoyl-CoA + Glycerol 3-phosphate => Coenzyme A + LysoPA(8:0/0:0); enzyme: Glycerol-3-phosphate acyltransferase (Gpam)
3. LysoPA(8:0/0:0) + Isotetradecanoyl-CoA => Coenzyme A + PA(8:0/i-14:0); enzyme: 1-Acyl-sn-glycerol-3-phosphate acyltransferase epsilon

## Proteins
Glycerol-3-phosphate dehydrogenase [NAD(+)], cytoplasmic (Gpd1, P13707); Glycerol-3-phosphate dehydrogenase [NAD(+)], cytoplasmic (Gpd1, Q5DTS5); 1-Acyl-sn-glycerol-3-phosphate acyltransferase epsilon (Agpat5, Q9D1E8); 1-acyl-sn-glycerol-3-phosphate acyltransferase epsilon (Agpat5, Q8CGN6); Phosphatidate cytidylyltransferase 2 (Cds2, Q99L43); Phosphatidate cytidylyltransferase 2 (Cds2, Q6NSU1); CDP-diacylglycerol--glycerol-3-phosphate 3-phosphatidyltransferase, mitochondrial (Pgs1, Q8BHF7); CDP-diacylglycerol--glycerol-3-phosphate 3-phosphatidyltransferase, mitochondrial (Pgs1, Q8R4R7); Phosphatidylglycerophosphatase and protein-tyrosine phosphatase 1 (Ptpmt1, Q66GT5); Phosphatidylglycerophosphatase and protein-tyrosine phosphatase 1 (Ptpmt1, Q9D622); Glycerol-3-phosphate acyltransferase; Cardiolipin synthase

## Genes in the diagram
Gpam, Crls1

## Metabolites
CDP-DG(i-14:0/i-15:0); Coenzyme A; Cytidine monophosphate; Cytidine triphosphate; Dihydroxyacetone phosphate; Glycerol 3-phosphate; Hydrogen Ion; Isotetradecanoyl-CoA; LysoPA(8:0/0:0); NAD; NADH; Octanoyl-CoA; PA(8:0/i-14:0); PG(16:0/16:0); Phosphate; Pyrophosphate; Water

## Description
Cardiolipin (CL) is an important component of the inner mitochondrial membrane where it constitutes about 20% of the total lipid composition. It is essential for the optimal function of numerous enzymes that are involved in mitochondrial energy metabolism (Wikipedia). Cardiolipin biosynthesis occurs mainly in the mitochondria, but there also exists an alternative synthesis route for CDP-diacylglycerol that takes place in the endoplasmic reticulum. This second route may supplement this pathway. All membrane-localized enzymes are coloured dark green in the image. First, dihydroxyacetone phosphate (or glycerone phosphate) from glycolysis is used by the cytosolic enzyme glycerol-3-phosphate dehydrogenase [NAD(+)] to synthesize sn-glycerol 3-phosphate. Second, the mitochondrial outer membrane enzyme glycerol-3-phosphate acyltransferase esterifies an acyl-group to the sn-1 position of sn-glycerol 3-phosphate to form 1-acyl-sn-glycerol 3-phosphate (lysophosphatidic acid or LPA). Third, the enzyme 1-acyl-sn-glycerol-3-phosphate acyltransferase converts LPA into phosphatidic acid (PA or 1,2-diacyl-sn-glycerol 3-phosphate) by esterifying an acyl-group to the sn-2 position of the glycerol backbone. PA is then transferred to the inner mitochondrial membrane to continue cardiolipin synthesis. Fourth, magnesium-dependent phosphatidate cytidylyltransferase catalyzes the conversion of PA into CDP-diacylglycerol. Fifth, CDP-diacylglycerol--glycerol-3-phosphate 3-phosphatidyltransferase synthesizes phosphatidylglycerophosphate (PGP). Sixth, phosphatidylglycerophosphatase and protein-tyrosine phosphatase dephosphorylates PGP to form phosphatidylglycerol (PG). Last, cardiolipin synthase catalyzes the synthesis of cardiolipin by transferring a phosphatidyl group from a second CDP-diacylglycerol to PG. It requires a divalent metal cation cofactor.

## References
PMID 3027100, PMID 3755721, PMID 3015943, PMID 1721057, PMID 16682971, PMID 16141072